One subsystem of EMBL GEMs Cloacibacterium normanense DSM 15886, a genome-scale metabolic model of Cloacibacterium normanense DSM 15886: 4 reactions and 3 genes.
The model file names no subsystems; reactions are grouped by the subsystem or pathway that their identifiers have in BiGG, VMH, KEGG or MetaCyc, so a group may be only a fragment of its pathway.

- 2,3-Dihydrodipicolinate + H+ + Nicotinamide adenine dinucleotide - reduced ⇌ Nicotinamide adenine dinucleotide + 2,3,4,5-Tetrahydrodipicolinate in the cytosol. Dihydrodipicolinate reductase (NADH) reversible (EC 1.3.1.26), encoded by dapB [WP_069797650_1].
- Acetyl-CoA + H2O + 2,3,4,5-Tetrahydrodipicolinate → Coenzyme A + N-Acetyl-L-2-amino-6-oxopimelate in the cytosol. L-2,3,4,5-tetrahydrodipicolinate N2-acetyltransferase (EC 2.3.1.89), encoded by EB819_RS08435 [WP_069798141_1].
- L-Glutamate + N-Acetyl-L-2-amino-6-oxopimelate ⇌ 2-Oxoglutarate + N6-Acetyl-LL-2,6-diaminoheptanedioate in the cytosol. E N-acetyl-L,L-diaminopimelate aminotransferase (EC 2.6.1.-), encoded by EB819_RS08850 [WP_069798619_1].
- H2O + N6-Acetyl-LL-2,6-diaminoheptanedioate ⇌ LL-2,6-Diaminoheptanedioate + Acetate in the cytosol. N-acetyl-L,L-diaminopimelate deacetylase (EC 3.5.1.47), no gene assigned.

Subsystem: Lysine biosynthesis